Exchange and demand reactions in Lactobacillus taiwanensis
Subsystem of Lactobacillus taiwanensis strain 111u (Tjmoutinho/Lactobacillus), a genome-scale metabolic model of Lactobacillus taiwanensis. It holds 91 reactions.

Boundary reactions, extracellular, both ways: H+; L-methionine R-oxide; Pb; Glycine; L-alanylglycine; ala-L-Thr-L; ala-L-glu-L; Salicin; Cd2+; GLUM; D-Fructose; Glycerol-3-phosphate; H2O; Cu2+; D-Mannitol; Cys-Gly; L-Arginine; Ornithine; Maltose; Glycerol; Gly-Met; Phosphate; L-Methionine; Zn2+; ala-L-asp-L; Sucrose; Dulcose; Gly-Phe; D-Serine; L-Serine; D-Methionine; N-Acetyl-D-glucosamine; Butyro-betaine; Gly-Cys; Ursin; LACT; XAN; Gly-Gln; Riboflavin; Sorbitol; D-Alanine; Mg; D-Mannose; BET; Gly-Tyr; fe3; Na+; Co2+; ARSENOBETAINE; L-Methionine S-oxide; Cl-; Hg2+; Ala-Leu; gly-asp-L; D-Glucose; TRHL; HYXN; crotonobetaine; gly-pro-L; Gly-Leu; O2; gly-glu-L; Ala-Gln; Uracil; met-L-ala-L; gly-asn-L; K+; Ala-His; Thiamin; CELB; CO2; Adenosine; Folate; Ca2+; L-Tryptophan; L-Lysine; Guanosine; Dephospho-CoA; meso-2,6-Diaminopimelate; ocdca; Sulfate; CoA; Menaquinone 7; NADP; Spermidine; Mn2+; Putrescine; L-Valine; L-Isoleucine; Heme.

Boundary reactions, cytosol, both ways: Biomass.